Pentose phosphate pathway in [Clostridium] hylemonae
Subsystem of 89153.9 (emmamglass/ProbioticsAndWomensHealth), a genome-scale metabolic model of [Clostridium] hylemonae. It holds 19 reactions and 53 genes.
The model file names no subsystems; reactions are grouped by the subsystem or pathway that their identifiers have in BiGG, VMH, KEGG or MetaCyc, so a group may be only a fragment of its pathway.
Identifiers like csci:HDCHBGLK_00800 are KEGG genes, often of other species, which seem to stand in for this genome's matching genes.

- D-Ribose + ATP ⇌ ribose-5-phosphate + ADP + H+ in the cytosol. Ribokinase (EC 2.7.1.15), encoded by csci:HDCHBGLK_00800 or pvg:CRN77_11395 or thq:T2812B_09120 or krd:A3780_03710 or palb:EJC50_27685 or svi:Svir_18020 or sbg:SBG_1519 or bcir:C2I06_15905 or pvl:AOB99_08105 or mbj:KQ51_01759 or csci:HDCHBGLK_00952 or pao:Pat9b_0005 or mtem:GCE86_02095.
- ribose-5-phosphate ⇌ D-Ribulose5-phosphate in the cytosol. 5-phosphoribose isomerase (EC 5.3.1.6), encoded by csci:HDCHBGLK_00708 or pcay:FRD00_24375 or csci:HDCHBGLK_01732.
- 6-Phospho-D-gluconate + NADP ⇌ D-Ribulose5-phosphate + NADPH + CO2 in the cytosol. Phosphogluconate Dehydrogenase (Decarboxylating) (EC 1.1.1.351, 1.1.1.44), encoded by byl:A4V09_00135 or mkr:MKOR_00050.
- D-Ribulose5-phosphate ⇌ D-Xylulose5-phosphate in the cytosol. Erythrose-4-Phosphate Epimerase (EC 5.1.3.1), encoded by csci:HDCHBGLK_01850.
- alpha-D-Ribose 5-phosphate + D-Xylulose5-phosphate ⇌ Sedoheptulose7-phosphate + Glyceraldehyde3-phosphate in the cytosol. Transketolase (EC 2.2.1.1), encoded by fgo:C4N16_00220 or cthd:CDO33_18165 or csci:HDCHBGLK_01316 or apv:Apar_0129 or csci:HDCHBGLK_00807 or cthd:CDO33_06140 or csci:HDCHBGLK_01315 or psor:RSJ16_01510 or bprl:CL2_23290 or csci:HDCHBGLK_00806 or arf:AR1Y2_0638 or lacy:A4V08_18870 or ttm:Tthe_1908.
- deoxyribose-5-phosphate ⇌ Acetaldehyde + Glyceraldehyde3-phosphate in the cytosol. 2-Deoxy-D-Ribose-5-Phosphate Acetaldehyde-Lyase (D-Glyceraldehyde-3-Phosphate-Forming) (EC 4.1.2.4), encoded by bon:A361_21160 or cmiu:B1H56_13445 or tid:Thein_0176 or abut:Ami103574_12770 or era:ERE_04870.
- D-Xylulose5-phosphate + D-Erythrose4-phosphate ⇌ Glyceraldehyde3-phosphate + 6-O-phosphonato-beta-D-fructofuranose in the cytosol. D-Fructose 6-phosphate:D-glyceraldehyde-3-phosphate glycolaldehyde transferase (EC 2.2.1.1), encoded by fgo:C4N16_00220 or cthd:CDO33_18165 or csci:HDCHBGLK_01316 or apv:Apar_0129 or csci:HDCHBGLK_00807 or cthd:CDO33_06140 or csci:HDCHBGLK_01315 or psor:RSJ16_01510 or bprl:CL2_23290 or csci:HDCHBGLK_00806 or arf:AR1Y2_0638 or lacy:A4V08_18870 or ttm:Tthe_1908.
- Glyceraldehyde3-phosphate + Sedoheptulose7-phosphate ⇌ D-fructose-6-phosphate + D-Erythrose4-phosphate in the cytosol. Transaldolase (EC 2.2.1.2), encoded by rgn:RGna_10480 or selt:BCS37_04585.
- 2-Keto-3-deoxy-6-phosphogluconate ⇌ Pyruvate + Glyceraldehyde3-phosphate in the cytosol. 2-Dehydro-3-Deoxy-D-Gluconate-6-Phosphate D-Glyceraldehyde-3-Phosphate-Lyase (EC 4.1.2.-, 4.1.2.14), encoded by csci:HDCHBGLK_00713 or anr:Ana3638_15250.
- D-arabino-6-Phospho-hex-3-ulose ⇌ 6-O-phosphonato-beta-D-fructofuranose in the cytosol. D-Arabino-Hex-3-Ulose-6-Phosphate Isomerase (EC 5.3.1.27), encoded by csci:HDCHBGLK_01277 or psul:AU252_12860.
- ATP + ribose-5-phosphate ⇌ AMP + H+ + PRPP in the cytosol. 5-phosphoribose pyrophosphorylase (EC 2.7.6.1), encoded by csci:HDCHBGLK_01282 or csci:HDCHBGLK_02853.
- Glycerate + ATP ⇌ 2-Phospho-D-glycerate + ADP + H+ in the cytosol. ATP:(R)-glycerate 2-phosphotransferase (EC 2.7.1.-, 2.7.1.165, 2.7.1.31), encoded by csci:HDCHBGLK_01777.
- Ribose 1-phosphate ⇌ alpha-D-Ribose 5-phosphate in the cytosol. Phosphoglucomutase (EC 5.4.2.2, 5.4.2.7), encoded by csci:HDCHBGLK_01294 or byl:A4V09_10075 or salx:SALLE_v1c03860.
- NADP + beta-D-Glucose 6-phosphate ⇌ 6-phospho-D-glucono-1-5-lactone + NADPH + H+ in the cytosol. 6-phosphoglucose dehydrogenase (EC 1.1.1.49), encoded by bpro:PMF13cell1_05487.
- H2O + 6-phospho-D-glucono-1-5-lactone ⇌ H+ + 6-Phospho-D-gluconate in the cytosol. 6-Phosphogluconolactonase (EC 3.1.1.31), encoded by scc:Spico_0154 or bpro:PMF13cell1_05489.
- NADP + beta-D-Glucose ⇌ Gluconolactone + NADPH + H+ in the cytosol. beta-D-Glucose:NADP+ 1-oxoreductase (EC 1.1.1.119, 1.1.1.47), encoded by srub:C2R22_04300.
- NAD + beta-D-Glucose ⇌ NADH + H+ + Gluconolactone in the cytosol. beta-D-Glucose:NAD+ 1-oxoreductase (EC 1.1.1.118, 1.1.1.47), encoded by srub:C2R22_04300.
- deoxyribose-1-phosphate ⇌ deoxyribose-5-phosphate in the cytosol. 2-Deoxy-D-ribose 1-phosphate 1,5-phosphomutase (EC 5.4.2.7), encoded by byl:A4V09_10075.
- ADP + H+ + deoxyribose-5-phosphate ⇌ Thyminose + ATP in the cytosol. Deoxyribokinase (EC 2.7.1.15), encoded by csci:HDCHBGLK_00800 or pvg:CRN77_11395 or thq:T2812B_09120 or krd:A3780_03710 or palb:EJC50_27685 or svi:Svir_18020 or sbg:SBG_1519 or bcir:C2I06_15905 or pvl:AOB99_08105 or mbj:KQ51_01759 or csci:HDCHBGLK_00952 or pao:Pat9b_0005 or mtem:GCE86_02095.

Genes: bon:A361_21160, cmiu:B1H56_13445, tid:Thein_0176, abut:Ami103574_12770, era:ERE_04870, csci:HDCHBGLK_00800, pvg:CRN77_11395, thq:T2812B_09120, krd:A3780_03710, palb:EJC50_27685, svi:Svir_18020, sbg:SBG_1519, bcir:C2I06_15905, pvl:AOB99_08105, mbj:KQ51_01759, csci:HDCHBGLK_00952, pao:Pat9b_0005, mtem:GCE86_02095, csci:HDCHBGLK_01777, fgo:C4N16_00220, cthd:CDO33_18165, csci:HDCHBGLK_01316, apv:Apar_0129, csci:HDCHBGLK_00807, cthd:CDO33_06140, csci:HDCHBGLK_01315, psor:RSJ16_01510, bprl:CL2_23290, csci:HDCHBGLK_00806, arf:AR1Y2_0638, lacy:A4V08_18870, ttm:Tthe_1908, csci:HDCHBGLK_01294, byl:A4V09_10075, salx:SALLE_v1c03860, bpro:PMF13cell1_05487, byl:A4V09_00135, mkr:MKOR_00050, rgn:RGna_10480, selt:BCS37_04585, csci:HDCHBGLK_01277, psul:AU252_12860, scc:Spico_0154, bpro:PMF13cell1_05489, csci:HDCHBGLK_00713, anr:Ana3638_15250, csci:HDCHBGLK_00708, pcay:FRD00_24375, csci:HDCHBGLK_01732, srub:C2R22_04300, csci:HDCHBGLK_01850, csci:HDCHBGLK_01282, csci:HDCHBGLK_02853